Cardiolipin Biosynthesis CL(14:1(11Z)/14:1(11Z)/18:1(11Z)/22:1(11Z)) (SMP0008604, PW009462)

Organism: Saccharomyces cerevisiae
Category: Metabolite Pathway / Metabolic

Description:
The biosynthesis of cardiolipin (CL) begins in the endoplasmic reticulum. Glycerone phosphate interacts with an NADPH resulting in the release of NADP and glycerol 3-phosphate. Glycerol 3-phosphate reacts with glycerol-3-phosphate O-acyltransferase resulting in the release of 1-acyl-sn-glycerol 3-phosphate (lysophosphatidic acid or LysoPA). The resulting compound reacts with an acyl-CoA via lysophosphatidate acyltransferase, resulting in the release of a phosphatidic acid (PA or 1,2-diacyl-sn-glycerol 3-phosphate). Phosphatidic acid is transported to the mitochondrial outer membrane. Once in, it gets transported into the mitochondrial inner membrane. The phosphatidic acid reacts with cytidine triphosphate through a phosphatidate cytidyltransferase resulting in the release of a CDP-diacylglycerol (CDP-DG). The resulting compound reacts with a glycerol 3-phosphate through a CDP-diacylglycerol-glycerol-3-phosphate 3-phosphatidyltransferase resulting in the release of cytidine monophosphate and phosphatidylglycerophosphate (PGP). PGP reacts with phosphatidylglycerophosphatase GEP4 resulting in the release of phosphatidylglycerol (PG). PG reacts with a CDP-DG through a cardiolipin synthase resulting in the release of CL and cytidine monophosphate. Cardiolipin remodelling begins with the removal of an acyl chain to form 1-monolysocardiolipin (1-MLCL) via the lipase Cld1p. This is followed by the enzyme Taz1p transferring an acyl chain from a phospholipid (e.g. phosphatidylcholine) to reform cardiolipin.

Steps:
1. Hydrogen Ion + Glycerone phosphate + NADPH => NADP + Glycerol 3-phosphate
2. (2E)-Hexadecenoyl-CoA + Glycerol 3-phosphate => Coenzyme A + 1-palmitoylglycerol 3-phosphate; catalyst: Glycerol-3-phosphate O-acyltransferase (GPT2, SCT1)
3. Palmityl-CoA + 1-palmitoylglycerol 3-phosphate => Coenzyme A + PA(14:1(11Z)/14:1(11Z)); catalyst: oleoyl-CoA: lysophosphatidate acyltransferase (LOA1, ALE1, TGL4, SLC1, TGL5)
4. Transport: PA(14:1(11Z)/14:1(11Z)) [Mitochondrial Outer Membrane] => PA(14:1(11Z)/14:1(11Z)) [Inner Membrane]; transporter: Ups1/Mdm35p heterodimer (UPS1, MDM35)
5. Transport: PA(14:1(11Z)/14:1(11Z)) [Endoplasmic Reticulum] => PA(14:1(11Z)/14:1(11Z)) [Mitochondrial Outer Membrane]; transporter: ERMES COMPLEX (MMM1, MDM12, MDM10, MDM34)
6. Cytidine triphosphate + PA(14:1(11Z)/14:1(11Z)) + Hydrogen Ion => Pyrophosphate + CDP-DG(14:1(11Z)/14:1(11Z)); catalyst: Phosphatidate cytidylyltransferase (CDS1, TAM41); EC 2.7.7.41
7. CDP-DG(14:1(11Z)/14:1(11Z)) + Glycerol 3-phosphate => Cytidine monophosphate + PGP(16:0/16:0) + Hydrogen Ion; catalyst: CDP-diacylglycerol--glycerol-3-phosphate 3-phosphatidyltransferase (PGS1); EC 2.7.8.5
8. Water + PGP(16:0/16:0) => PG(16:0/16:0) + Phosphate; catalyst: Phosphatidylglycerophosphatase GEP4, mitochondrial (GEP4); EC 3.1.3.27
9. PG(16:0/16:0) + CDP-DG(16:0/16:0) => Cytidine monophosphate + Hydrogen Ion + CL(14:1(11Z)/14:1(11Z)/18:1(11Z)/22:1(11Z)); catalyst: Cardiolipin synthase (CMP-forming) (CRD1); EC 2.7.8.41
10. CL(14:1(11Z)/14:1(11Z)/18:1(11Z)/22:1(11Z)) => CL(14:1(11Z)/14:1(11Z)/18:1(11Z)/22:1(11Z)) (the change is not specified)
11. CL(14:1(11Z)/14:1(11Z)/18:1(11Z)/22:1(11Z)) => 1-MLCL(0:0/16:0/16:0/16:0); catalyst: lipase Cldp1 (CENPK1137D_3078)
12. 1-MLCL(0:0/16:0/16:0/16:0) => 2-MLCL(16:0/16:0/16:0/0:0)
13. 2-MLCL(16:0/16:0/16:0/0:0) => 2-MLCL(16:0/16:0/16:0/0:0) (the change is not specified)
14. 2-MLCL(16:0/16:0/16:0/0:0) => CL(14:1(11Z)/14:1(11Z)/18:1(11Z)/22:1(11Z)); catalyst: transacylase Taz1p (CENPK1137D_1833)

Proteins:
Glycerol-3-phosphate O-acyltransferase 2 (GPT2, P36148); Glycerol-3-phosphate O-acyltransferase 1 (SCT1, P32784); acyl-CoA:lyso-phospholipid acyltransferase (ALE1, Q08548); Probable 1-acyl-sn-glycerol-3-phosphate acyltransferase (SLC1, P33333); Lipase 4 (TGL4, P36165); Lysophosphatidic acid:oleoyl-CoA acyltransferase 1 (LOA1, Q06508); Lipase 5 (TGL5, Q12043); CDP-diacylglycerol--glycerol-3-phosphate 3-phosphatidyltransferase (PGS1, P25578); Phosphatidate cytidylyltransferase, mitochondrial (TAM41, P53230); Phosphatidylglycerophosphatase GEP4, mitochondrial (GEP4, P38812); Protein UPS1, mitochondrial (UPS1, Q05776); Mitochondrial distribution and morphology protein 34 (MDM34, P53083); Phosphatidate cytidylyltransferase (CDS1, P38221); Mitochondrial distribution and morphology protein 35 (MDM35, O60200); Maintenance of mitochondrial morphology protein 1 (MMM1, P41800); Mitochondrial distribution and morphology protein 10 (MDM10, P18409); Mitochondrial distribution and morphology protein 12 (MDM12, Q92328); Cardiolipin synthase (CMP-forming) (CRD1, Q07560); lipase Cldp1 (CENPK1137D_3078, N1P9W4); transacylase Taz1p (CENPK1137D_1833, N1NWI7)

Metabolites:
(2E)-Hexadecenoyl-CoA; 1-MLCL(0:0/16:0/16:0/16:0); 1-palmitoylglycerol 3-phosphate; 2-MLCL(16:0/16:0/16:0/0:0); CDP-DG(14:1(11Z)/14:1(11Z)); CDP-DG(16:0/16:0); CL(14:1(11Z)/14:1(11Z)/18:1(11Z)/22:1(11Z)); Coenzyme A; Cytidine monophosphate; Cytidine triphosphate; Glycerol 3-phosphate; Glycerone phosphate; Hydrogen Ion; NADP; NADPH; PA(14:1(11Z)/14:1(11Z)); PG(16:0/16:0); PGP(16:0/16:0); Palmityl-CoA; Phosphate; Pyrophosphate; Water

References:
PMID 8196651, PMID 7961476, PMID 15210723, PMID 7476212, PMID 8789261, PMID 9169874, PMID 11544256, PMID 8196765, PMID 24374639, PMID 7608137, PMID 1332308, PMID 8972579, PMID 820316